Cardiolipin Biosynthesis CL(15:0/21:0/i-22:0/24:0) (SMP0222255, PW223948)

Organism: Homo sapiens
Category: Metabolic

Description
Cardiolipin (CL) is an important component of the inner mitochondrial membrane where it constitutes about 20% of the total lipid composition. It is essential for the optimal function of numerous enzymes that are involved in mitochondrial energy metabolism (Wikipedia). Cardiolipin biosynthesis occurs mainly in the mitochondria, but there also exists an alternative synthesis route for CDP-diacylglycerol that takes place in the endoplasmic reticulum. This second route may supplement this pathway. All membrane-localized enzymes are coloured dark green in the image. First, dihydroxyacetone phosphate (or glycerone phosphate) from glycolysis is used by the cytosolic enzyme glycerol-3-phosphate dehydrogenase [NAD(+)] to synthesize sn-glycerol 3-phosphate. Second, the mitochondrial outer membrane enzyme glycerol-3-phosphate acyltransferase esterifies an acyl-group to the sn-1 position of sn-glycerol 3-phosphate to form 1-acyl-sn-glycerol 3-phosphate (lysophosphatidic acid or LPA). Third, the enzyme 1-acyl-sn-glycerol-3-phosphate acyltransferase converts LPA into phosphatidic acid (PA or 1,2-diacyl-sn-glycerol 3-phosphate) by esterifying an acyl-group to the sn-2 position of the glycerol backbone. PA is then transferred to the inner mitochondrial membrane to continue cardiolipin synthesis. Fourth, magnesium-dependent phosphatidate cytidylyltransferase catalyzes the conversion of PA into CDP-diacylglycerol. Fifth, CDP-diacylglycerol--glycerol-3-phosphate 3-phosphatidyltransferase synthesizes phosphatidylglycerophosphate (PGP). Sixth, phosphatidylglycerophosphatase and protein-tyrosine phosphatase dephosphorylates PGP to form phosphatidylglycerol (PG). Last, cardiolipin synthase catalyzes the synthesis of cardiolipin by transferring a phosphatidyl group from a second CDP-diacylglycerol to PG. It requires a divalent metal cation cofactor.

Proteins
Glycerol-3-phosphate dehydrogenase [NAD(+)], cytoplasmic (GPD1, P21695); 1-Acyl-sn-glycerol-3-phosphate acyltransferase epsilon (AGPAT5, Q9NUQ2); Phosphatidate cytidylyltransferase 2 (CDS2, O95674); CDP-diacylglycerol--glycerol-3-phosphate 3-phosphatidyltransferase, mitochondrial (PGS1, Q32NB8); Phosphatidylglycerophosphatase and protein-tyrosine phosphatase 1 (PTPMT1, Q8WUK0); Cardiolipin synthase (CRLS1, Q9UJA2); Glycerol-3-phosphate acyltransferase

Genes in the diagram
GPAM

Metabolites
CDP-DG(15:0/15:0); Coenzyme A; Cytidine monophosphate; Cytidine triphosphate; Dihydroxyacetone phosphate; Glycerol 3-phosphate; Hydrogen Ion; LysoPA(15:0/0:0); NAD; NADH; Oleoyl-CoA; PA(15:0/15:0); PG(16:0/16:0); PGP(15:0/15:0); Phosphate; Pyrophosphate; Tetradecanoyl-CoA ; Water

Reactions among these elements
1. Dihydroxyacetone phosphate + NADH => Glycerol 3-phosphate + NAD; catalyst: Glycerol-3-phosphate dehydrogenase [NAD(+)], cytoplasmic (GPD1)
2. CDP-DG(15:0/15:0) + Glycerol 3-phosphate => PGP(15:0/15:0) + Cytidine monophosphate; catalyst: CDP-diacylglycerol--glycerol-3-phosphate 3-phosphatidyltransferase, mitochondrial

References
PMID 16678169, PMID 21173190, PMID 22409430, PMID 16460752, PMID 24549054, PMID 7772607, PMID 14702039, PMID 17974005